Propanoate metabolism in Pseudomonas aeruginosa
Subsystem of Pseudomonas_aeruginosa_W25637_SEED_model (liaochen1988/Source_code_for_Pseudomonas_Metabolomics_Paper), a genome-scale metabolic model of Pseudomonas aeruginosa. It holds 14 reactions and 19 genes.
The model file names no subsystems; reactions are grouped by the subsystem or pathway that their identifiers have in BiGG, VMH, KEGG or MetaCyc, so a group may be only a fragment of its pathway.

1. 2S 3R 3 hydroxybutane 1 2 3 tricarboxylate pyruvate lyase succinate forming, EC 4.1.3.30
   Methylisocitrate ⇌ Pyruvate + Succinate  (cytosol_0)
   Genes: fig|287.6634.peg.3346

2. Malonyl CoA pyruvate carboxytransferase, EC 2.1.3.1
   Pyruvate + Malonyl-CoA ⇌ Acetyl-CoA + Oxaloacetate  (cytosol_0)
   Genes: fig|287.6634.peg.438

3. (S)-2-Methyl-3-oxopropanoyl-CoA:pyruvate carboxyltransferase, EC 2.1.3.1
   Pyruvate + D-methylmalonyl-CoA ⇌ Oxaloacetate + Propionyl-CoA  (cytosol_0)
   Genes: fig|287.6634.peg.438

4. propanoyl CoA oxaloacetate C propanoyltransferase thioester hydrolysing 1 carboxyethyl forming, EC 2.3.3.5, 4.1.3.31
   H2O + Oxaloacetate + Propionyl-CoA → CoA + H+ + 2-Methylcitrate  (cytosol_0)
   Genes: fig|287.6634.peg.3345

5. 2-Hydroxybutane-1,2,3-tricarboxylate hydro-lyase, EC 4.2.1.79
   2-Methylcitrate ⇌ H2O + cis-2-Methylaconitate  (cytosol_0)
   Genes: fig|287.6634.peg.3342

6. (2S,3R)-3-Hydroxybutane-1,2,3-tricarboxylate hydro-lyase, EC 4.2.1.99
   Methylisocitrate ⇌ H2O + cis-2-Methylaconitate  (cytosol_0)
   Genes: fig|287.6634.peg.4403 or fig|287.6634.peg.4165

7. propanoyl CoA phosphate propanoyltransferase, EC 2.3.1.-, 2.3.1.222, 2.3.1.8
   Phosphate + Propionyl-CoA ⇌ CoA + Propionyl phosphate  (cytosol_0)
   Genes: fig|287.6634.peg.3413 or fig|287.6634.peg.981

8. ATP propanoate phosphotransferase, EC 2.7.2.1, 2.7.2.15
   ATP + Propionate ⇌ ADP + Propionyl phosphate  (cytosol_0)
   Genes: fig|287.6634.peg.982 or fig|287.6634.peg.5497 or fig|287.6634.peg.3414

9. Propanoate:CoA ligase (ADP-forming), EC 6.2.1.13
   ATP + CoA + Propionate ⇌ ADP + Phosphate + Propionyl-CoA  (cytosol_0)
   Genes: unknown gene and fig|287.6634.peg.1549

10. 3 oxopropanoate NADP oxidoreductase CoA malonylating, EC 1.2.1.-, 1.2.1.18, 1.2.1.75
   NADP + CoA + 3-Oxopropanoate ⇌ NADPH + H+ + Malonyl-CoA  (cytosol_0)
   Genes: fig|287.6634.peg.2058

11. (S)-Methylmalonyl-CoA hydrolase, EC 3.1.2.17
   H2O + D-methylmalonyl-CoA ⇌ CoA + H+ + Methylmalonate  (cytosol_0)
   Genes: fig|287.6634.peg.1365 or fig|287.6634.peg.2620 or fig|287.6634.peg.6958

12. Propane-1,3-diol:NAD+ 1-oxidoreductase, EC 1.1.1.1, 1.1.1.202
   NADH + H+ + Propanal ⇌ NAD + Optal  (cytosol_0)
   Genes: fig|287.6634.peg.4891

13. 2-Hydroxybutyrate:NAD+ oxidoreductase, EC 1.1.1.27
   NAD + 2-Hydroxybutyrate ⇌ NADH + H+ + 2-Oxobutyrate  (cytosol_0)
   Genes: fig|287.6634.peg.6026 or fig|287.6634.peg.5099

14. propanoyl CoA formate C propanoyltransferase, EC 2.3.1.-, 2.3.1.54
   CoA + 2-Oxobutyrate → Propionyl-CoA + Formate  (cytosol_0)
   Genes: unknown gene

Genes: fig|287.6634.peg.438, fig|287.6634.peg.3345, fig|287.6634.peg.3346, fig|287.6634.peg.2058, fig|287.6634.peg.3413, fig|287.6634.peg.981, fig|287.6634.peg.1549, fig|287.6634.peg.3342, fig|287.6634.peg.982, fig|287.6634.peg.5497, fig|287.6634.peg.3414, fig|287.6634.peg.4403, fig|287.6634.peg.4165, fig|287.6634.peg.1365, fig|287.6634.peg.2620, fig|287.6634.peg.6958, fig|287.6634.peg.4891, fig|287.6634.peg.6026, fig|287.6634.peg.5099